One subsystem of KBase model GCF_000010185.1, a genome-scale metabolic model of Finegoldia magna ATCC 29328: 3 reactions and 2 genes.
The model file names no subsystems; reactions are grouped by the subsystem or pathway that their identifiers have in BiGG, VMH, KEGG or MetaCyc, so a group may be only a fragment of its pathway.

1. L-lysine carboxy-lyase (cadaverine-forming), EC 4.1.1.18
   L-Lysine + H+ -> CO2 + Cadaverine  (cytosol)
   Genes: FMG_RS06705

2. 6-Amino-2-oxohexanoate cyclation
   2-Oxo-6-aminocaproate -> H2O + H+ + delta1-Piperideine-2-carboxylate  (cytosol)

3. Butanoyl-CoA:(acceptor) 2,3-oxidoreductase, EC 1.3.1.44, 1.3.8.1
   NADH + H+ + Crotonyl-CoA -> NAD + Butyryl-CoA  (cytosol)
   Genes: FMG_RS02055

Genes: FMG_RS06705, FMG_RS02055

Subsystem: Lysine degradation